De Novo Triacylglycerol Biosynthesis TG(a-25:0/i-12:0/17:0) (SMP0039264, PW040168)

Organism: Homo sapiens
Category: Metabolic

Description
A triglyceride (TG, triacylglycerol, TAG, or triacylglyceride) is an ester derived from glycerol and three fatty acids. Triglycerides are the main constituents of body fat in humans and other animals, as well as vegetable fat. They are also present in the blood to enable the bidirectional transference of adipose fat and blood glucose from the liver, and are a major component of human skin oils. (Wikipedia) De novo biosynthesis of triglycerides is also known as the phosphatidic acid pathway, and it is mainly associated with the liver and adipose tissue. All membrane-localized enzymes are coloured dark green in the image. First, dihydroxyacetone phosphate (or glycerone phosphate) from glycolysis is used by the cytosolic enzyme glycerol-3-phosphate dehydrogenase [NAD(+)] to synthesize sn-glycerol 3-phosphate. Second, the mitochondrial outer membrane enzyme glycerol-3-phosphate acyltransferase esterifies an acyl-group to the sn-1 position of sn-glycerol 3-phosphate to form 1-acyl-sn-glycerol 3-phosphate (lysophosphatidic acid or LPA). The next three steps are localized to the endoplasmic reticulum membrane. The enzyme 1-acyl-sn-glycerol-3-phosphate acyltransferase converts LPA into phosphatidic acid (1,2-diacyl-sn-glycerol 3-phosphate) by esterifying an acyl-group to the sn-2 position of the glycerol backbone. Next, magnesium-dependent phosphatidate phosphatase catalyzes the conversion of phosphatidic acid into diacylglycerol. Last, the enzyme diacylglycerol O-acyltransferase synthesizes triacylglycerol from diacylglycerol and a fatty acyl-CoA.

Steps
1. NADH + Dihydroxyacetone phosphate + Hydrogen Ion => NAD + Glycerol 3-phosphate; catalysed by Glycerol-3-phosphate dehydrogenase [NAD(+)], cytoplasmic (GPD1)
2. Anteisopentacosanoyl-CoA + Glycerol 3-phosphate => Coenzyme A + LPA(a-25:0/0:0); catalysed by Glycerol-3-phosphate acyltransferase 1, mitochondrial (GPAM)
3. LPA(a-25:0/0:0) + Isododecanoyl-CoA => Coenzyme A + PA(a-25:0/i-12:0); catalysed by 1-acyl-sn-glycerol-3-phosphate acyltransferase alpha (AGPAT1)
4. Water + PA(a-25:0/i-12:0) => DG(a-25:0/i-12:0/0:0) + Phosphate; catalysed by Phosphatidate phosphatase LPIN1 (LPIN1)
5. DG(a-25:0/i-12:0/0:0) + Heptadecanoyl-CoA => Coenzyme A + TG(a-25:0/i-12:0/17:0); catalysed by Diacylglycerol O-acyltransferase 1 (DGAT1)

Linked pathways
Glycolysis via Dihydroxyacetone phosphate

Proteins
Glycerol-3-phosphate acyltransferase 1, mitochondrial (GPAM, Q9HCL2); Glycerol-3-phosphate dehydrogenase [NAD(+)], cytoplasmic (GPD1, P21695); 1-acyl-sn-glycerol-3-phosphate acyltransferase alpha (AGPAT1, Q99943); Diacylglycerol O-acyltransferase 1 (DGAT1, O75907); Phosphatidate phosphatase LPIN1 (LPIN1, Q14693)

Metabolites
Anteisopentacosanoyl-CoA; Coenzyme A; DG(a-25:0/i-12:0/0:0); Dihydroxyacetone phosphate; Glycerol 3-phosphate; Heptadecanoyl-CoA; Hydrogen Ion; Isododecanoyl-CoA; LPA(a-25:0/0:0); NAD; NADH; PA(a-25:0/i-12:0); Phosphate; TG(a-25:0/i-12:0/17:0); Water

References
PMID 18238778, PMID 21873652, PMID 16214399, PMID 8944226, PMID 24549054, PMID 7772607, PMID 14702039, PMID 17974005